AGORA2 Streptococcus pneumoniae BS397: Tetrahydrobiopterin metabolism
Organism: Streptococcus pneumoniae BS397
3 reactions and 2 genes.

reaction | equation | compartment | EC | gene rule | PMID
6, 7-Dihydropteridine Reductase | 6,7-dihydrobiopterin + H+ + NADH → NAD+ + 5,6,7,8-tetrahydrobiopterin | cytosol | 1.5.1.34 | CGSSPBS397_RS16340 | -
GTP Cyclohydrolase I | GTP + H2O → 7,8-dihydroneopterin 3-triphosphate(4-) + Formate + H+ | cytosol | 3.5.4.16 | 512767.4.349_1.peg | -
NADPH:6, 7-Dihydropteridine Oxidoreductase Ec:1.5.1.34 | 6,7-dihydrobiopterin + H+ + NADPH → NADP+ + 5,6,7,8-tetrahydrobiopterin | cytosol | - | CGSSPBS397_RS16340 | -

Genes: CGSSPBS397_RS16340, 512767.4.349_1.peg